One subsystem of AGORA2 Escherichia coli STEC MHI813, a genome-scale metabolic model of Escherichia coli STEC MHI813, version 2.01: 14 reactions and 14 genes.

1. 4-amino-5-hydroxymethyl-2-methylpyrimidine synthetase
   5-amino-1-(5-phospho-D-ribosyl)imidazole + H2O → 4-Amino-5-hydroxymethyl-2-methylpyrimidine + glycolaldehyde + 0.5 O2 + phosphate  (cytosol)
   Genes: BD16_RS02990

2. hydroxymethylpyrimidine kinase (ATP), EC 2.7.1.49
   4-Amino-5-hydroxymethyl-2-methylpyrimidine + ATP → 4-Amino-2-methyl-5-phosphomethylpyrimidine + ADP + H+  (cytosol)
   Genes: BD16_RS12925

3. phosphomethylpyrimidine kinase, EC 2.7.4.7
   4-Amino-2-methyl-5-phosphomethylpyrimidine + ATP → 2-Methyl-4-amino-5-hydroxymethylpyrimidine diphosphate + ADP  (cytosol)
   Genes: 754089.3.2251_18.peg

4. thiamine-phosphate diphosphorylase, EC 2.5.1.3
   2-Methyl-4-amino-5-hydroxymethylpyrimidine diphosphate + 4-Methyl-5-(2-phosphoethyl)-thiazole + H+ → Diphosphate + Thiamin monophosphate  (cytosol)
   Genes: BD16_RS02995

5. Thiamin Phosphatase, EC 3.1.3.1, 3.1.3.100, 3.1.3.2
   H2O + Thiamin monophosphate → phosphate + Thiamin  (cytosol)

6. thiamine kinase, EC 2.7.1.89
   ATP + Thiamin → ADP + H+ + Thiamin monophosphate  (cytosol)
   Genes: BD16_RS18310

7. thiamine-phosphate kinase, EC 2.7.4.16
   ATP + Thiamin monophosphate → ADP + Thiamine diphosphate  (cytosol)
   Genes: BD16_RS21820

8. Thiamine-phosphate diphosphorylase
   2-Methyl-4-amino-5-hydroxymethylpyrimidine diphosphate + 4-Methyl-5-[2-(phosphonooxy)ethyl]-1,3-thiazole-2-carboxylate + 2 H+ ⇌ CO2 + Diphosphate + Thiamin monophosphate  (cytosol)
   Genes: 754089.3.4380_5.peg

9. 4-amino-2-methyl-5-phosphomethylpyrimidine synthetase
   5-amino-1-(5-phospho-D-ribosyl)imidazole + H2O + NAD+ → 4-Amino-2-methyl-5-phosphomethylpyrimidine + 2 Formate + 3 H+ + NADH  (cytosol)

10. 4-amino-2-methyl-5-phosphomethylpyrimidine synthetase
   5-amino-1-(5-phospho-D-ribosyl)imidazole + S-Adenosyl-L-methionine → 4-Amino-2-methyl-5-phosphomethylpyrimidine + carbon monoxide + 5-Deoxyadenosine + Formate + 2 H+ + L-methionine  (cytosol)
   Genes: 754089.3.4381_16.peg

11. hydroxyethylthiazole kinase, EC 2.7.1.50
   4-Methyl-5-(2-hydroxyethyl)-thiazole + ATP → 4-Methyl-5-(2-phosphoethyl)-thiazole + ADP + H+  (cytosol)
   Genes: BD16_RS12920

12. tRNA uracil 4-sulfurtransferase
   Adenylyl-[ThiS protein] + S-sulfanylcysteine-[IscS protein] + NADPH ⇌ AMP + HS-[IscS protein] + NADP+ + Thiocarboxy-[ThiS protein]  (cytosol)
   Genes: 754089.3.317_21.peg

13. Thiazole synthase
   1-deoxy-D-xylulose 5-phosphate + Iminoglycine + Thiocarboxy-[ThiS protein] ⇌ 2-[(2R,5Z)-2-Carboxy-4-methylthiazol-5(2H)-ylidene]ethyl phosphate + 2 H2O + H+ + [ThiS protein]  (cytosol)
   Genes: 754089.3.4377.peg

14. thiazole phosphate synthesis
   ATP + L-cysteine + 1-deoxy-D-xylulose 5-phosphate + L-tyrosine → 4-Hydroxy-benzyl alcohol + 4-Methyl-5-(2-phosphoethyl)-thiazole + L-alanine + AMP + CO2 + H2O + H+ + Diphosphate  (cytosol)
   Genes: unknown gene and BD16_RS03005 and BD16_RS03010 and unknown genes and BD16_RS03000

Genes: BD16_RS02990, 754089.3.4381_16.peg, 754089.3.4377.peg, BD16_RS12920, BD16_RS12925, 754089.3.2251_18.peg, 754089.3.317_21.peg, BD16_RS03005, BD16_RS03010, BD16_RS03000, BD16_RS18310, BD16_RS21820, BD16_RS02995, 754089.3.4380_5.peg

Subsystem: Thiamine metabolism